SRR22360822_bin.23 (ParkinsonLab/Chicken_microbiome): NAD phosphorylation and dephosphorylation
Organism: an organism or community that the file does not name
5 reactions and 1 gene.

1. Glycerone phosphate phosphohydrolase (alkaline optimum), EC 3.1.3.2
   H2O + Glycerone-phosphate => Phosphate + Glycerone  (cytosol)
   Genes: k141_22697_1122_2489

2. thiamin monophosphate phosphohydrolase, EC 3.1.3.2
   H2O + Thiamine phosphate => Phosphate + Thiamin  (cytosol)
   Genes: k141_22697_1122_2489

3. 4-Nitrophenyl phosphate phosphohydrolase, EC 3.1.3.2
   H2O + 4-Nitrophenyl phosphate => Phosphate + PNP  (cytosol)
   Genes: k141_22697_1122_2489

4. 2-Amino-4-hydroxy-6-(erythro-1,2,3-trihydroxypropyl) dihydropteridine triphosphate phosphohydrolase (alkaline optimum), EC 3.1.3.2, 3.1.3.1
   3 H2O + 7,8-Dihydroneopterin 3'-triphosphate => 3 Phosphate + 2 H+ + Dihydroneopterin  (cytosol)
   Genes: k141_22697_1122_2489

5. alkaline phosphatase, EC 3.1.3.2, 3.1.3.1
   H2O + ethylphosphate => Phosphate + Ethanol  (cytosol)
   Genes: k141_22697_1122_2489